Pathway: Terpenoid backbone biosynthesis - Neisseria meningitidis Z2491 (serogroup A)
KEGG pathway nma00900
Organism: Neisseria meningitidis Z2491 (serogroup A) (Prokaryotes > Bacteria > Betaproteobacteria > Neisseria)
Derived from the reference map by orthology, which does not show that the pathway is active here.
Class: Metabolism > Metabolism of terpenoids and polyketides

C5 isoprenoid biosynthesis, non-mevalonate pathway (module M00096, partly present)
Step 1: D-Glyceraldehyde 3-phosphate + Pyruvate <=> 1-Deoxy-D-xylulose 5-phosphate. Pyruvate + D-Glyceraldehyde 3-phosphate <=> 1-Deoxy-D-xylulose 5-phosphate + CO2 (R05636, EC 2.2.1.7). Catalysed by 1-deoxy-D-xylulose-5-phosphate synthase: NMA0589.
Step 2: 1-Deoxy-D-xylulose 5-phosphate => 2-C-Methyl-D-erythritol 4-phosphate. 2-C-Methyl-D-erythritol 4-phosphate + NADP+ <=> 1-Deoxy-D-xylulose 5-phosphate + NADPH + H+ (R05688, EC 1.1.1.267). Catalysed by 1-deoxy-D-xylulose-5-phosphate reductoisomerase: NMA0083.
Step 3: 2-C-Methyl-D-erythritol 4-phosphate => 4-(Cytidine 5'-diphospho)-2-C-methyl-D-erythritol. 2-C-Methyl-D-erythritol 4-phosphate + CTP <=> 4-(Cytidine 5'-diphospho)-2-C-methyl-D-erythritol + Diphosphate (R05633, EC 2.7.7.60). Catalysed by 2-C-methyl-D-erythritol 4-phosphate cytidylyltransferase: NMA1713.
Step 4: 4-(Cytidine 5'-diphospho)-2-C-methyl-D-erythritol => 2-Phospho-4-(cytidine 5'-diphospho)-2-C-methyl-D-erythritol. 4-(Cytidine 5'-diphospho)-2-C-methyl-D-erythritol + ATP <=> 2-Phospho-4-(cytidine 5'-diphospho)-2-C-methyl-D-erythritol + ADP (R05634, EC 2.7.1.148). Catalysed by 4-diphosphocytidyl-2-C-methyl-D-erythritol kinase: NMA1092.
Step 5: 2-Phospho-4-(cytidine 5'-diphospho)-2-C-methyl-D-erythritol => 2-C-Methyl-D-erythritol 2,4-cyclodiphosphate. 2-Phospho-4-(cytidine 5'-diphospho)-2-C-methyl-D-erythritol <=> 2-C-Methyl-D-erythritol 2,4-cyclodiphosphate + CMP (R05637, EC 4.6.1.12). Catalysed by 2-C-methyl-D-erythritol 2,4-cyclodiphosphate synthase: NMA1712.
Step 6: 2-C-Methyl-D-erythritol 2,4-cyclodiphosphate => 1-Hydroxy-2-methyl-2-butenyl 4-diphosphate. 2-C-Methyl-D-erythritol 2,4-cyclodiphosphate + 2 Reduced ferredoxin <=> 1-Hydroxy-2-methyl-2-butenyl 4-diphosphate + H2O + 2 Oxidized ferredoxin (R08689, EC 1.17.7.1). Catalysed by (E)-4-hydroxy-3-methylbut-2-enyl-diphosphate synthase: NMA1524. Alternatively: 1-Hydroxy-2-methyl-2-butenyl 4-diphosphate + H2O + Oxidized flavodoxin <=> 2-C-Methyl-D-erythritol 2,4-cyclodiphosphate + Reduced flavodoxin (R10859, EC 1.17.7.3). Catalysed by (E)-4-hydroxy-3-methylbut-2-enyl-diphosphate synthase: NMA1524.
Step 7: 1-Hydroxy-2-methyl-2-butenyl 4-diphosphate => Isopentenyl diphosphate. 1-Hydroxy-2-methyl-2-butenyl 4-diphosphate + 2 Reduced ferredoxin + 2 H+ <=> Isopentenyl diphosphate + 2 Oxidized ferredoxin + H2O (R05884, EC 1.17.7.4). Catalysed by 4-hydroxy-3-methylbut-2-en-1-yl diphosphate reductase: NMA0624.
Step 8: Isopentenyl diphosphate <=> Dimethylallyl diphosphate. Reaction R01123. No gene is listed for this step.

C10-C20 isoprenoid biosynthesis, bacteria (module M00364, partly present)
Step 1: Dimethylallyl diphosphate + Isopentenyl diphosphate => Geranyl diphosphate. Dimethylallyl diphosphate + Isopentenyl diphosphate <=> Diphosphate + Geranyl diphosphate (R01658, EC 2.5.1.1). Catalysed by farnesyl diphosphate synthase: NMA2226.
Step 2: Geranyl diphosphate + Isopentenyl diphosphate => trans,trans-Farnesyl diphosphate. Geranyl diphosphate + Isopentenyl diphosphate <=> Diphosphate + trans,trans-Farnesyl diphosphate (R02003, EC 2.5.1.10). Catalysed by farnesyl diphosphate synthase: NMA2226.
Step 3: trans,trans-Farnesyl diphosphate + Isopentenyl diphosphate => Geranylgeranyl diphosphate. Reaction R02061. No gene is listed for this step.

Further reactions
- trans-Anhydromevalonate 5-phosphate => Isopentenyl phosphate. trans-Anhydromevalonate 5-phosphate <=> Isopentenyl phosphate + CO2 (R12895, EC 4.1.1.126). Catalysed by flavin prenyltransferase: NMA0507.
- 1-Hydroxy-2-methyl-2-butenyl 4-diphosphate => Dimethylallyl diphosphate. Dimethylallyl diphosphate + 2 Oxidized ferredoxin + H2O <=> 1-Hydroxy-2-methyl-2-butenyl 4-diphosphate + 2 Reduced ferredoxin + 2 H+ (R08210, EC 1.17.7.4). Catalysed by 4-hydroxy-3-methylbut-2-en-1-yl diphosphate reductase: NMA0624.
- trans,trans-Farnesyl diphosphate => di-trans,poly-cis-Undecaprenyl diphosphate. trans,trans-Farnesyl diphosphate + 8 Isopentenyl diphosphate <=> di-trans,poly-cis-Undecaprenyl diphosphate + 8 Diphosphate (R06447, EC 2.5.1.31). Catalysed by undecaprenyl diphosphate synthase: NMA0081.
- trans,trans-Farnesyl diphosphate => all-trans-Octaprenyl diphosphate. trans,trans-Farnesyl diphosphate + 5 Isopentenyl diphosphate <=> all-trans-Octaprenyl diphosphate + 5 Diphosphate (R09248, EC 2.5.1.90). Catalysed by octaprenyl-diphosphate synthase: NMA2161.
